Pseudomonas aeruginosa PAO1 SEED model (binfalse/BiVeS-SBML): Inositol catabolism
Organism: Pseudomonas aeruginosa PAO1
3 reactions and 4 genes.

1. 1D-myo-Inositol 3-phosphate phosphahydrolase, EC 3.1.3.25
   H2O + Inositol 3-phosphate → Phosphate + H+ + L-Inositol  (cytosol)
   Genes: peg.3817

2. 3-Oxopropanoate:NAD+ oxidoreductase (decarboxylating,, EC 1.2.1.18
   NAD + CoA + 3-Oxopropanoate ⇌ NADH + CO2 + Acetyl-CoA  (cytosol)
   Genes: (peg.130) or (peg.3570) or (peg.748)

3. myo-Inositol 4-phosphate phosphahydrolase, EC 3.1.3.25
   H2O + Inositol 4-phosphate → Phosphate + H+ + L-Inositol  (cytosol)
   Genes: peg.3817